# Sulfur cycle - Burkholderiales bacterium YL45
KEGG pathway bbay01320
Organism: Burkholderiales bacterium YL45 (Prokaryotes > Bacteria > Betaproteobacteria > unclassified Burkholderiales)
Projected from a reference pathway through KEGG orthologs, so not all of it need apply to this organism.
Class: Pathway map

## Reactions
- Hydrogen sulfide => L-Cysteine. O-Acetyl-L-serine + Hydrogen sulfide <=> L-Cysteine + Acetate (R00897, EC 2.5.1.47). Catalysed by cysteine synthase: A4V04_03915.

## Modules complete in this genome
- Cysteine biosynthesis, serine => cysteine (M00021)
